One subsystem of SRR9205555.asm1 (Gibbons-Lab/2021_microbiome_course_data), a genome-scale metabolic model of an organism or community that the file does not name: 11 reactions and 5 genes.
The model file names no subsystems; reactions are grouped by the subsystem or pathway that their identifiers have in BiGG, VMH, KEGG or MetaCyc, so a group may be only a fragment of its pathway.

reaction | equation | compartment | EC | gene rule | PMID
TNT nitroreductase 4 Hydroxylamino 2 6 dinitrotoluene | H+ + 2 Nicotinamide adenine dinucleotide phosphate - reduced + 2 4 6 Trinitrotoluene => 4 Hydroxylamino 2 6 dinitrotoluene + H2O + 2 Nicotinamide adenine dinucleotide phosphate | cytosol | - | k141_288_61 or k141_93_133 | -
2 4 6 dinitrotoluene meisenheimer dihydrideTNT derived hydroxylamines condensation | 4 Hydroxylamino 2 6 dinitrotoluene + 2 4 6 trinitrotoluene Meisenheimer dihydride complex => N N bis 3 5 dinitrotolyl amine + H2O + Nitrite | cytosol | - | none (spontaneous) | -
N N bis 3 5 dinitrotolyl  amine extrusion pump | N N bis 3 5 dinitrotolyl amine [cytosol] + H+ [periplasm] => N N bis 3 5 dinitrotolyl amine [extracellular space] + H+ [cytosol] | several | - | k141_488_29 and k141_536_13 and k141_69_26 | -
TNT nitroreductase 4 Hydroxylamino 2 6 dinitrotoluene | H+ + 2 Nicotinamide adenine dinucleotide - reduced + 2 4 6 Trinitrotoluene => 4 Hydroxylamino 2 6 dinitrotoluene + H2O + 2 Nicotinamide adenine dinucleotide | cytosol | - | k141_93_133 | -
TNT nitroreductase 2 Hydroxylamino 4 6 dinitrotoluene | H+ + 2 Nicotinamide adenine dinucleotide phosphate - reduced + 2 4 6 Trinitrotoluene => 2 Hydroxylamino 4 6 dinitrotoluene + H2O + 2 Nicotinamide adenine dinucleotide phosphate | cytosol | - | k141_93_133 | -
2 4 6 dinitrotoluene meisenheimer dihydrideTNT derived hydroxylamines condensation | 2 Hydroxylamino 4 6 dinitrotoluene + 2 4 6 trinitrotoluene Meisenheimer dihydride complex => N 2 methyl 3 5 dinitrophenyl 4 methyl 3 5 dinitroaniline + H2O + Nitrite | cytosol | - | none (spontaneous) | -
N  2 methyl 3 5 dinitrophenyl  4 methyl 3 5 dinitroaniline extrusion pump | N 2 methyl 3 5 dinitrophenyl 4 methyl 3 5 dinitroaniline [cytosol] + H+ [periplasm] => N 2 methyl 3 5 dinitrophenyl 4 methyl 3 5 dinitroaniline [extracellular space] + H+ [cytosol] | several | - | k141_488_29 and k141_536_13 and k141_69_26 | -
TNT nitroreductase 2 Hydroxylamino 4 6 dinitrotoluene | H+ + 2 Nicotinamide adenine dinucleotide - reduced + 2 4 6 Trinitrotoluene => 2 Hydroxylamino 4 6 dinitrotoluene + H2O + 2 Nicotinamide adenine dinucleotide | cytosol | - | k141_93_133 | -
TNT nitroreductase Meisenheimer monohydride complex forming | H+ + Nicotinamide adenine dinucleotide phosphate - reduced + 2 2 4 6 Trinitrotoluene => Nicotinamide adenine dinucleotide phosphate + 2 2 4 6 Trinitrotoluene Meisenheimer monohydride complex | cytosol | - | - | -
TNT nitroreductase Meisenheimer dihydride complex forming | H+ + Nicotinamide adenine dinucleotide phosphate - reduced + 2 2 4 6 Trinitrotoluene Meisenheimer monohydride complex => Nicotinamide adenine dinucleotide phosphate + 2 2 4 6 trinitrotoluene Meisenheimer dihydride complex | cytosol | - | - | -
2 4 6 trinitrotoluene extrusion pump | H+ [periplasm] + 2 4 6 Trinitrotoluene [cytosol] => H+ [cytosol] + 2 4 6 Trinitrotoluene [extracellular space] | several | - | k141_488_29 and k141_536_13 and k141_69_26 | -

Genes: k141_488_29, k141_536_13, k141_69_26, k141_288_61, k141_93_133

Subsystem: Xenobiotic tolerance